# Microbial metabolism in diverse environments - Flammeovirga kamogawensis (part 1 of 2)
KEGG pathway fka01120
Organism: Flammeovirga kamogawensis (Prokaryotes > Bacteria > Bacteroidota > Flammeovirga)
Derived from the reference map by orthology, which does not show that the pathway is active here.
Class: Pathway map

Pentose phosphate pathway, non-oxidative phase, fructose-6P => ribose-5P (module M00007, complete in this genome)
1. D-Fructose 6-phosphate + D-Glyceraldehyde 3-phosphate <=> D-Erythrose 4-phosphate + D-Xylulose 5-phosphate (R01067, EC 2.2.1.1). Catalysed by transketolase: KM029_04390, KM029_06355.
2. D-Erythrose 4-phosphate + D-Fructose 6-phosphate <=> Sedoheptulose 7-phosphate + D-Glyceraldehyde 3-phosphate. Sedoheptulose 7-phosphate + D-Glyceraldehyde 3-phosphate <=> D-Erythrose 4-phosphate + D-Fructose 6-phosphate (R08575, EC 2.2.1.2). Catalysed by transaldolase: fsa (KM029_03285), KM029_08860.
3. Sedoheptulose 7-phosphate + D-Glyceraldehyde 3-phosphate <=> D-Ribose 5-phosphate + D-Xylulose 5-phosphate (R01641, EC 2.2.1.1). Catalysed by transketolase: KM029_04390, KM029_06355.
4. D-Xylulose 5-phosphate <=> D-Ribulose 5-phosphate. D-Ribulose 5-phosphate <=> D-Xylulose 5-phosphate (R01529, EC 5.1.3.1). Catalysed by ribulose-phosphate 3-epimerase: KM029_04035.
5. D-Ribulose 5-phosphate <=> D-Ribose 5-phosphate. D-Ribose 5-phosphate <=> D-Ribulose 5-phosphate (R01056, EC 5.3.1.6). Catalysed by ribose 5-phosphate isomerase B: rpiB (KM029_15085).

Assimilatory sulfate reduction, sulfate => H2S (module M00176, complete in this genome)
1. Sulfate <=> Adenylyl sulfate. ATP + Sulfate <=> Diphosphate + Adenylyl sulfate (R00529, EC 2.7.7.4). Catalysed by sulfate adenylyltransferase subunit 1: cysN (KM029_00280), cysN (KM029_05990), cysN (KM029_14775); sulfate adenylyltransferase subunit 2: cysD (KM029_00275), cysD (KM029_05985), cysD (KM029_14780).
2. Adenylyl sulfate <=> 3'-Phosphoadenylyl sulfate. ATP + Adenylyl sulfate <=> ADP + 3'-Phosphoadenylyl sulfate (R00509, EC 2.7.1.25). Catalysed by adenylylsulfate kinase: cysC (KM029_00270), cysC (KM029_05980).
3. 3'-Phosphoadenylyl sulfate <=> Sulfite. Thioredoxin + 3'-Phosphoadenylyl sulfate <=> Thioredoxin disulfide + Sulfite + Adenosine 3',5'-bisphosphate (R02021, EC 1.8.4.8). Catalysed by phosphoadenosine phosphosulfate reductase: KM029_17275.
4. Sulfite <=> Hydrogen sulfide. Hydrogen sulfide + 6 Oxidized ferredoxin + 3 H2O <=> Sulfite + 6 Reduced ferredoxin + 6 H+ (R00859, EC 1.8.7.1). Catalysed by sulfite reductase (ferredoxin): KM029_06520.

Dissimilatory nitrate reduction, nitrate => ammonia (module M00530, complete in this genome)
1. Nitrate => Nitrite. Nitrite + Acceptor + H2O <=> Nitrate + Reduced acceptor (R00798, EC 1.7.99.-). Catalysed by nitrate reductase (cytochrome): KM029_00075, KM029_26135. Alternatively: 2 Ferrocytochrome + Nitrate <=> 2 Ferricytochrome + Nitrite + H2O (R03071, EC 1.9.6.1). Catalysed by nitrate reductase (cytochrome): KM029_00075, KM029_26135.
2. Nitrite <=> Ammonia. Ammonia + 3 NAD+ + 2 H2O <=> Nitrite + 3 NADH + 3 H+ (R00787, EC 1.7.1.15). Catalysed by nitrite reductase (NADH) large subunit: nirB (KM029_00185); nitrite reductase (NADH) small subunit: nirD (KM029_00180). Alternatively: Ammonia + 2 H2O + 6 Ferricytochrome c <=> Nitrite + 6 Ferrocytochrome c + 6 H+ (R05712, EC 1.7.2.2). Catalysed by nitrite reductase (cytochrome c-552): nrfA (KM029_17535), nrfA (KM029_21275); cytochrome c nitrite reductase small subunit: nrfH (KM029_17530), nrfH (KM029_21270).

Phosphate acetyltransferase-acetate kinase pathway, acetyl-CoA => acetate (module M00579, complete in this genome)
1. Acetyl-CoA <=> Acetyl phosphate. Acetyl-CoA + Orthophosphate <=> CoA + Acetyl phosphate (R00230, EC 2.3.1.8). Catalysed by phosphate acetyltransferase: pta (KM029_04180).
2. Acetyl phosphate <=> Acetate. ATP + Acetate <=> ADP + Acetyl phosphate (R00315, EC 2.7.2.1). Catalysed by acetate kinase: KM029_04185, KM029_04770.

CAM (Crassulacean acid metabolism), dark (module M00168, complete in this genome)
1. Phosphoenolpyruvate + CO2 <=> Oxaloacetate. Orthophosphate + Oxaloacetate <=> H2O + Phosphoenolpyruvate + CO2 (R00345, EC 4.1.1.31). Catalysed by phosphoenolpyruvate carboxylase: KM029_07795.
2. Oxaloacetate <=> (S)-Malate. (S)-Malate + NAD+ <=> Oxaloacetate + NADH + H+ (R00342, EC 1.1.1.37). Catalysed by malate dehydrogenase: mdh (KM029_03295), KM029_20865.

Reductive pentose phosphate cycle (Calvin cycle) (module M00165, partly present)
1. CO2 + D-Ribulose 1,5-bisphosphate <=> 3-Phospho-D-glycerate. Reaction R00024. No gene is listed for this step.
2. 3-Phospho-D-glycerate <=> 3-Phospho-D-glyceroyl phosphate. ATP + 3-Phospho-D-glycerate <=> ADP + 3-Phospho-D-glyceroyl phosphate (R01512, EC 2.7.2.3). Catalysed by phosphoglycerate kinase: KM029_16745.
3. 3-Phospho-D-glyceroyl phosphate <=> D-Glyceraldehyde 3-phosphate. D-Glyceraldehyde 3-phosphate + Orthophosphate + NAD+ <=> 3-Phospho-D-glyceroyl phosphate + NADH + H+ (R01061, EC 1.2.1.12). Catalysed by glyceraldehyde 3-phosphate dehydrogenase (phosphorylating): gap (KM029_01995).
4. D-Glyceraldehyde 3-phosphate <=> Glycerone phosphate (R01015, EC 5.3.1.1). Catalysed by triosephosphate isomerase (TIM): tpiA (KM029_11645).
5. D-Glyceraldehyde 3-phosphate + Glycerone phosphate <=> D-Fructose 1,6-bisphosphate. D-Fructose 1,6-bisphosphate <=> Glycerone phosphate + D-Glyceraldehyde 3-phosphate (R01068, EC 4.1.2.13). Catalysed by fructose-bisphosphate aldolase, class II: fbaA (KM029_08190).
6. D-Fructose 1,6-bisphosphate <=> D-Fructose 6-phosphate. D-Fructose 1,6-bisphosphate + H2O <=> D-Fructose 6-phosphate + Orthophosphate (R00762, EC 3.1.3.11). Catalysed by fructose-1,6-bisphosphatase I: fbp (KM029_18260).
7. D-Fructose 6-phosphate + D-Glyceraldehyde 3-phosphate <=> D-Erythrose 4-phosphate + D-Xylulose 5-phosphate. Reaction R01067 (KM029_04390, KM029_06355), as in step 1 of module M00007.
8. D-Erythrose 4-phosphate + Glycerone phosphate <=> Sedoheptulose 1,7-bisphosphate. Sedoheptulose 1,7-bisphosphate <=> Glycerone phosphate + D-Erythrose 4-phosphate (R01829, EC 4.1.2.13). Catalysed by fructose-bisphosphate aldolase, class II: fbaA.
9. From the product of step 7: D-Erythrose 4-phosphate + D-Fructose 6-phosphate <=> Sedoheptulose 7-phosphate + D-Glyceraldehyde 3-phosphate. Reaction R08575 (fsa, KM029_08860), as in step 2 of module M00007.
10. From the product of step 8: Sedoheptulose 1,7-bisphosphate <=> Sedoheptulose 7-phosphate. Reaction R01845. No gene is listed for this step.
11. Sedoheptulose 7-phosphate + D-Glyceraldehyde 3-phosphate <=> D-Ribose 5-phosphate + D-Xylulose 5-phosphate. Reaction R01641 (KM029_04390, KM029_06355), as in step 3 of module M00007.
12. D-Ribose 5-phosphate <=> D-Ribulose 5-phosphate. Reaction R01056 (rpiB), as in step 5 of module M00007.
13. From the product of step 11: D-Xylulose 5-phosphate <=> D-Ribulose 5-phosphate. Reaction R01529 (KM029_04035), as in step 4 of module M00007.
14. D-Ribulose 5-phosphate <=> D-Ribulose 1,5-bisphosphate. Reaction R01523. No gene is listed for this step.

Reductive citrate cycle (Arnon-Buchanan cycle) (module M00173, partly present)
1. Acetyl-CoA <=> Pyruvate. 2 Reduced ferredoxin + Acetyl-CoA + CO2 + 2 H+ <=> 2 Oxidized ferredoxin + Pyruvate + CoA (R01196, EC 1.2.7.1). Catalysed by pyruvate-ferredoxin/flavodoxin oxidoreductase: KM029_23925. Alternatively: Pyruvate + CoA + Oxidized flavodoxin <=> Acetyl-CoA + CO2 + Reduced flavodoxin (R10866, EC 1.2.8.1). Catalysed by pyruvate-ferredoxin/flavodoxin oxidoreductase: KM029_23925.
2. Pyruvate <=> Phosphoenolpyruvate. Reaction R00199 or R00206. No gene is listed for this step.
3. Phosphoenolpyruvate <=> Oxaloacetate. Reaction R00345 (KM029_07795), as in step 1 of module M00168.
4. Oxaloacetate <=> (S)-Malate. Reaction R00342 (mdh, KM029_20865), as in step 2 of module M00168.
5. (S)-Malate <=> Fumarate. (S)-Malate <=> Fumarate + H2O (R01082, EC 4.2.1.2). Catalysed by fumarate hydratase, class I: KM029_13070.
6. Fumarate <=> Succinate. Quinone + Succinate <=> Hydroquinone + Fumarate (R02164, EC 1.3.5.1). Catalysed by succinate dehydrogenase flavoprotein subunit: KM029_17735; succinate dehydrogenase iron-sulfur subunit: KM029_17740; succinate dehydrogenase cytochrome b subunit: KM029_17730.
7. Succinate <=> Succinyl-CoA. ATP + Succinate + CoA <=> ADP + Orthophosphate + Succinyl-CoA (R00405, EC 6.2.1.5). Catalysed by succinyl-CoA synthetase alpha subunit: sucD (KM029_15965); succinyl-CoA synthetase beta subunit: sucC (KM029_03245).
8. Succinyl-CoA <=> 2-Oxoglutarate. Reaction R01197. No gene is listed for this step.
9. 2-Oxoglutarate <=> Isocitrate. Isocitrate + NADP+ <=> 2-Oxoglutarate + CO2 + NADPH + H+ (R00267, EC 1.1.1.42). Catalysed by isocitrate dehydrogenase: KM029_17315.
10. Isocitrate <=> cis-Aconitate. Isocitrate <=> cis-Aconitate + H2O (R01900, EC 4.2.1.3). Catalysed by aconitate hydratase: KM029_15775.
11. cis-Aconitate <=> Citrate. Citrate <=> cis-Aconitate + H2O (R01325, EC 4.2.1.3). Catalysed by aconitate hydratase: KM029_15775.
12. Citrate <=> (3S)-Citryl-CoA. Reaction R01322. No gene is listed for this step.
13. (3S)-Citryl-CoA <=> Oxaloacetate + Acetyl-CoA. Reaction R00354. No gene is listed for this step.

Pentose phosphate pathway (Pentose phosphate cycle) (module M00004, partly present)
1. beta-D-Glucose 6-phosphate <=> D-Glucono-1,5-lactone 6-phosphate. Reaction R02736 or R10907. No gene is listed for this step.
2. D-Glucono-1,5-lactone 6-phosphate <=> 6-Phospho-D-gluconate. D-Glucono-1,5-lactone 6-phosphate + H2O <=> 6-Phospho-D-gluconate (R02035, EC 3.1.1.31). Catalysed by 6-phosphogluconolactonase: KM029_07190.
3. 6-Phospho-D-gluconate <=> D-Ribulose 5-phosphate. Reaction R01528 or R10221. No gene is listed for this step.
4. D-Ribulose 5-phosphate <=> D-Xylulose 5-phosphate. Reaction R01529 (KM029_04035), as in step 4 of module M00007.
5. From the product of step 3: D-Ribulose 5-phosphate <=> D-Ribose 5-phosphate. Reaction R01056 (rpiB), as in step 5 of module M00007.
6. D-Ribose 5-phosphate + D-Xylulose 5-phosphate <=> Sedoheptulose 7-phosphate + D-Glyceraldehyde 3-phosphate. Reaction R01641 (KM029_04390, KM029_06355), as in step 3 of module M00007.
7. Sedoheptulose 7-phosphate + D-Glyceraldehyde 3-phosphate <=> D-Erythrose 4-phosphate + D-Fructose 6-phosphate. Reaction R08575 (fsa, KM029_08860), as in step 2 of module M00007.
8. D-Erythrose 4-phosphate + D-Xylulose 5-phosphate <=> D-Fructose 6-phosphate + D-Glyceraldehyde 3-phosphate. Reaction R01067 (KM029_04390, KM029_06355), as in step 1 of module M00007.
9. D-Fructose 6-phosphate <=> alpha-D-Glucose 6-phosphate. alpha-D-Glucose 6-phosphate <=> D-Fructose 6-phosphate (R13199, EC 5.3.1.9). Catalysed by glucose-6-phosphate isomerase: pgi (KM029_18950).
10. alpha-D-Glucose 6-phosphate <=> beta-D-Glucose 6-phosphate (R02739, EC 5.3.1.9). Catalysed by glucose-6-phosphate isomerase: pgi.

Semi-phosphorylative Entner-Doudoroff pathway, gluconate => glycerate-3P (module M00308, partly present)
1. D-Gluconic acid <=> 2-Dehydro-3-deoxy-D-gluconate. Reaction R01538. No gene is listed for this step.
2. 2-Dehydro-3-deoxy-D-gluconate <=> 2-Dehydro-3-deoxy-6-phospho-D-gluconate. ATP + 2-Dehydro-3-deoxy-D-gluconate <=> ADP + 2-Dehydro-3-deoxy-6-phospho-D-gluconate (R01541, EC 2.7.1.45). Catalysed by 2-dehydro-3-deoxygluconokinase: KM029_18350, KM029_21020, KM029_26365.
3. 2-Dehydro-3-deoxy-6-phospho-D-gluconate <=> D-Glyceraldehyde 3-phosphate + Pyruvate (R05605, EC 4.1.2.14). Catalysed by 2-dehydro-3-deoxyphosphogluconate aldolase / (4S)-4-hydroxy-2-oxoglutarate aldolase: KM029_18355, KM029_21015, KM029_22805, KM029_26015, KM029_26360.
4. D-Glyceraldehyde 3-phosphate <=> 3-Phospho-D-glyceroyl phosphate. Reaction R01061 (gap), as in step 3 of module M00165.
5. 3-Phospho-D-glyceroyl phosphate <=> 3-Phospho-D-glycerate. Reaction R01512 (KM029_16745), as in step 2 of module M00165.

Coenzyme M biosynthesis (module M00358, partly present)
1. Phosphoenolpyruvate <=> (2R)-O-Phospho-3-sulfolactate. (2R)-O-Phospho-3-sulfolactate <=> Sulfite + Phosphoenolpyruvate (R07476, EC 4.4.1.19). Catalysed by phosphosulfolactate synthase: KM029_12810.
2. (2R)-O-Phospho-3-sulfolactate <=> (2R)-3-Sulfolactate. (2R)-O-Phospho-3-sulfolactate + H2O <=> (2R)-3-Sulfolactate + Orthophosphate (R05789, EC 3.1.3.71). Catalysed by 2-phosphosulfolactate phosphatase: KM029_06420.
3. (2R)-3-Sulfolactate <=> 3-Sulfopyruvate. (2R)-3-Sulfolactate + NAD+ <=> 3-Sulfopyruvate + NADH + H+ (R07136, EC 1.1.1.337, 1.1.1.37). Catalysed by malate dehydrogenase: mdh, KM029_20865; L-2-hydroxycarboxylate dehydrogenase (NAD+): KM029_13735, KM029_15620.
4. 3-Sulfopyruvate <=> Sulfoacetaldehyde. Reaction R05774. No gene is listed for this step.
5. Sulfoacetaldehyde <=> Coenzyme M. Reaction R09153. No gene is listed for this step.

Further reactions
  Acetyl-CoA <=> Malonyl-CoA. ATP + Acetyl-CoA + HCO3- <=> ADP + Orthophosphate + Malonyl-CoA (R00742, EC 6.4.1.2). Catalysed by acetyl-CoA carboxylase, biotin carboxylase subunit: accC (KM029_03520), KM029_17240; acetyl-CoA carboxylase carboxyl transferase subunit alpha: KM029_10190; acetyl-CoA carboxylase carboxyl transferase subunit beta: accD (KM029_08185); acetyl-CoA carboxylase biotin carboxyl carrier protein: accB (KM029_03525).
  Propanoyl-CoA <=> (S)-Methylmalonyl-CoA. ATP + Propanoyl-CoA + HCO3- <=> ADP + Orthophosphate + (S)-Methylmalonyl-CoA (R01859, EC 6.4.1.3). Catalysed by propionyl-CoA carboxylase beta subunit: KM029_18405.
  (S)-Methylmalonyl-CoA <=> (R)-Methylmalonyl-CoA. (R)-Methylmalonyl-CoA <=> (S)-Methylmalonyl-CoA (R02765, EC 5.1.99.1). Catalysed by methylmalonyl-CoA/ethylmalonyl-CoA epimerase: mce (KM029_04505).
  (R)-Methylmalonyl-CoA <=> Succinyl-CoA (R00833, EC 5.4.99.2). Catalysed by methylmalonyl-CoA mutase: scpA (KM029_04470), KM029_04475.
  (S)-3-Hydroxybutanoyl-CoA <=> Acetoacetyl-CoA. (S)-3-Hydroxybutanoyl-CoA + NAD+ <=> Acetoacetyl-CoA + NADH + H+ (R01975, EC 1.1.1.35). Catalysed by 3-hydroxyacyl-CoA dehydrogenase: KM029_14135.
  Acetoacetyl-CoA <=> Acetyl-CoA. 2 Acetyl-CoA <=> CoA + Acetoacetyl-CoA (R00238, EC 2.3.1.16, 2.3.1.9). Catalysed by acetyl-CoA C-acetyltransferase: KM029_00895; acetyl-CoA acyltransferase: KM029_14140.
  (2S)-Ethylmalonyl-CoA <=> (2R)-Ethylmalonyl-CoA (R09979, EC 5.1.99.1). Catalysed by methylmalonyl-CoA/ethylmalonyl-CoA epimerase: mce.
  Oxaloacetate + Acetyl-CoA <=> Citrate. Citrate + CoA <=> Acetyl-CoA + H2O + Oxaloacetate (R00351, EC 2.3.3.1). Catalysed by citrate synthase: KM029_03255.
  Isocitrate <=> Oxalosuccinate. Isocitrate + NADP+ <=> Oxalosuccinate + NADPH + H+ (R01899, EC 1.1.1.42). Catalysed by isocitrate dehydrogenase: KM029_17315.
  Oxalosuccinate <=> 2-Oxoglutarate. Oxalosuccinate <=> 2-Oxoglutarate + CO2 (R00268, EC 1.1.1.42). Catalysed by isocitrate dehydrogenase: KM029_17315.
  2-Oxoglutarate <=> L-Glutamate. L-Glutamate + NADP+ + H2O <=> 2-Oxoglutarate + Ammonia + NADPH + H+ (R00248, EC 1.4.1.13, 1.4.1.3, 1.4.1.4). Catalysed by glutamate dehydrogenase (NAD(P)+): KM029_15895; glutamate dehydrogenase (NADP+): gdhA (KM029_06385); glutamate synthase (NADPH) large chain: gltB (KM029_00720); glutamate synthase (NADPH) small chain: KM029_00725.
  5-Oxopentanoate <=> Glutarate. 5-Oxopentanoate + NAD+ + H2O <=> Glutarate + NADH + H+ (R02401, EC 1.2.1.20). Catalysed by succinate-semialdehyde dehydrogenase / glutarate-semialdehyde dehydrogenase: KM029_22795, KM029_23735, KM029_26025.
  (S)-2-Hydroxyglutarate <=> 2-Oxoglutarate. (S)-2-Hydroxyglutarate + Quinone <=> 2-Oxoglutarate + Hydroquinone (R12217, EC 1.1.5.13). Catalysed by (S)-2-hydroxyglutarate dehydrogenase: lhgO (KM029_00620).
  Glutaryl-CoA <=> Crotonoyl-CoA. Glutaryl-CoA + Electron-transferring flavoprotein <=> Crotonoyl-CoA + Reduced electron-transferring flavoprotein + CO2 (R02488, EC 1.3.8.6). Catalysed by glutaryl-CoA dehydrogenase: KM029_02055.
  Glycine <=> L-Serine. 5,10-Methylenetetrahydrofolate + Glycine + H2O <=> Tetrahydrofolate + L-Serine (R00945, EC 2.1.2.1). Catalysed by glycine hydroxymethyltransferase: KM029_12005.
  D-Glycerate <=> 2-Phospho-D-glycerate. D-Glycerate + ATP <=> 2-Phospho-D-glycerate + ADP (R08572, EC 2.7.1.165). Catalysed by glycerate 2-kinase: KM029_03785.
  2-Phospho-D-glycerate <=> Phosphoenolpyruvate. 2-Phospho-D-glycerate <=> Phosphoenolpyruvate + H2O (R00658, EC 4.2.1.11). Catalysed by enolase 1/2/3: eno (KM029_04125).
  (3S)-3-Hydroxyadipyl-CoA <=> 3-Oxoadipyl-CoA. (3S)-3-Hydroxyadipyl-CoA + NAD+ <=> 3-Oxoadipyl-CoA + NADH + H+ (R06941, EC 1.1.1.157). Catalysed by 3-hydroxybutyryl-CoA dehydrogenase: KM029_01955.
  3-Oxoadipyl-CoA <=> Succinyl-CoA. Succinyl-CoA + Acetyl-CoA <=> CoA + 3-Oxoadipyl-CoA (R00829, EC 2.3.1.16). Catalysed by acetyl-CoA acyltransferase: KM029_14140.
  Coenzyme M 7-mercaptoheptanoylthreonine-phosphate heterodisulfide <=> Coenzyme B + Coenzyme M. Coenzyme M 7-mercaptoheptanoylthreonine-phosphate heterodisulfide + Dihydromethanophenazine <=> Coenzyme B + Coenzyme M + Methanophenazine (R04540, EC 1.8.98.1). Catalysed by heterodisulfide reductase subunit D: KM029_01455.
  Acetate <=> Acetyl-CoA. ATP + Acetate + CoA <=> AMP + Diphosphate + Acetyl-CoA (R00235, EC 6.2.1.1). Catalysed by acetyl-CoA synthetase: acs (KM029_01380).
  Formate + Tetrahydrofolate <=> 10-Formyltetrahydrofolate. Tetrahydrofolate + Formate + ATP <=> ADP + Orthophosphate + 10-Formyltetrahydrofolate (R00943, EC 6.3.4.3). Catalysed by formate--tetrahydrofolate ligase: KM029_09025.
  10-Formyltetrahydrofolate <=> 5,10-Methenyltetrahydrofolate. 5,10-Methenyltetrahydrofolate + H2O <=> 10-Formyltetrahydrofolate + H+ (R01655, EC 3.5.4.9). Catalysed by methylenetetrahydrofolate dehydrogenase (NADP+) / methenyltetrahydrofolate cyclohydrolase: folD (KM029_03650).
  5,10-Methenyltetrahydrofolate <=> 5,10-Methylenetetrahydrofolate. 5,10-Methylenetetrahydrofolate + NADP+ <=> 5,10-Methenyltetrahydrofolate + NADPH (R01220, EC 1.5.1.5). Catalysed by methylenetetrahydrofolate dehydrogenase (NADP+) / methenyltetrahydrofolate cyclohydrolase: folD.
  5,10-Methylenetetrahydrofolate <=> 5-Methyltetrahydrofolate. 5-Methyltetrahydrofolate + NAD+ <=> 5,10-Methylenetetrahydrofolate + NADH + H+ (R07168, EC 1.5.1.54). Catalysed by methylenetetrahydrofolate reductase (NADH): metF (KM029_08870).
  L-Aspartate <=> 4-Phospho-L-aspartate. ATP + L-Aspartate <=> ADP + 4-Phospho-L-aspartate (R00480, EC 2.7.2.4). Catalysed by aspartate kinase: KM029_04030, KM029_04155; bifunctional aspartokinase / homoserine dehydrogenase 1: thrA (KM029_11865).
  4-Phospho-L-aspartate <=> L-Aspartate 4-semialdehyde. L-Aspartate 4-semialdehyde + Orthophosphate + NADP+ <=> 4-Phospho-L-aspartate + NADPH + H+ (R02291, EC 1.2.1.11). Catalysed by aspartate-semialdehyde dehydrogenase: KM029_10220.
  D-Fructose 6-phosphate <=> D-Fructose 1,6-bisphosphate. ATP + D-Fructose 6-phosphate <=> ADP + D-Fructose 1,6-bisphosphate (R00756, EC 2.7.1.11). Catalysed by 6-phosphofructokinase 1: KM029_08245, pfkA (KM029_12150).
  Oxaloacetate <=> Phosphoenolpyruvate. ATP + Oxaloacetate <=> ADP + Phosphoenolpyruvate + CO2 (R00341, EC 4.1.1.49). Catalysed by phosphoenolpyruvate carboxykinase (ATP): pckA (KM029_07460).
  (S)-Malate <=> Pyruvate + CO2. (S)-Malate + NADP+ <=> Pyruvate + CO2 + NADPH + H+ (R00216, EC 1.1.1.40). Catalysed by malate dehydrogenase (oxaloacetate-decarboxylating)(NADP+): KM029_06525.
  Nitrate <=> Nitrite. Nitrite + H2O + 2 Oxidized ferredoxin <=> Nitrate + 2 Reduced ferredoxin (R00791, EC 1.7.7.2). Catalysed by ferredoxin-nitrate reductase: KM029_00160.
  Thiosulfate <=> Tetrathionate. 2 Thiosulfate + Decylubiquinone <=> Tetrathionate + Decylubiquinol (R07177, EC 1.8.5.2). Catalysed by thiosulfate dehydrogenase (quinone): KM029_19990.
  (Z)-But-2-ene-1,2,3-tricarboxylate <=> (2S,3R)-3-Hydroxybutane-1,2,3-tricarboxylate. (2S,3R)-3-Hydroxybutane-1,2,3-tricarboxylate <=> (Z)-But-2-ene-1,2,3-tricarboxylate + H2O (R04425, EC 4.2.1.99). Catalysed by aconitate hydratase A / 2-methylisocitrate dehydratase: KM029_15775.
  Nitric oxide <=> Nitrous oxide. 2 Nitric oxide + 2 Ferrocytochrome c + 2 H+ <=> Nitrous oxide + 2 Ferricytochrome c + H2O (R00294, EC 1.7.2.5). Catalysed by nitric oxide reductase subunit B: KM029_22155.
  Acetaldehyde <=> Acetate. Acetaldehyde + NAD+ + H2O <=> Acetate + NADH + H+ (R00710, EC 1.2.1.3). Catalysed by aldehyde dehydrogenase (NAD+): KM029_12610.
  Glycolaldehyde <=> Glycolate. Glycolaldehyde + NAD+ + H2O <=> Glycolate + NADH + H+ (R01333, EC 1.2.1.21). Catalysed by lactaldehyde dehydrogenase / glycolaldehyde dehydrogenase: aldA (KM029_21050).
  Fumarate + Acetoacetate <=> 4-Fumarylacetoacetate. Acetoacetate + Fumarate <=> 4-Fumarylacetoacetate + H2O (R01364, EC 3.7.1.2). Catalysed by fumarylacetoacetase: fahA (KM029_12615).
  (S)-Malate <=> Glyoxylate. (S)-Malate + CoA <=> Acetyl-CoA + H2O + Glyoxylate (R00472, EC 2.3.3.9). Catalysed by malate synthase: aceB (KM029_02725).
  Pyruvate <=> Phosphoenolpyruvate. ATP + Pyruvate <=> ADP + Phosphoenolpyruvate (R00200, EC 2.7.1.40). Catalysed by pyruvate kinase: pyk (KM029_03465).
  Pyruvate <=> Acetyl-CoA. Pyruvate + CoA + NAD+ <=> Acetyl-CoA + CO2 + NADH + H+ (R00209, EC 1.2.1.104). Catalysed by pyruvate dehydrogenase E1 component subunit alpha: pdhA (KM029_11955); pyruvate dehydrogenase E1 component subunit beta: KM029_09680; dihydrolipoyl dehydrogenase: lpdA (KM029_01410), lpdA (KM029_11225); pyruvate dehydrogenase E2 component (dihydrolipoyllysine-residue acetyltransferase): KM029_17180.
  Pyruvate <=> Acetyl-CoA. Acetyl-CoA + Formate <=> CoA + Pyruvate (R00212, EC 2.3.1.54). Catalysed by formate C-acetyltransferase: pflB (KM029_00870).
  Succinate semialdehyde <=> Succinate. Succinate semialdehyde + NAD+ + H2O <=> Succinate + NADH + H+ (R00713, EC 1.2.1.16). Catalysed by succinate-semialdehyde dehydrogenase / glutarate-semialdehyde dehydrogenase: KM029_22795, KM029_23735, KM029_26025.
  Succinate semialdehyde <=> Succinate. Succinate semialdehyde + NADP+ + H2O <=> Succinate + NADPH + H+ (R00714, EC 1.2.1.16, 1.2.1.79). Catalysed by succinate-semialdehyde dehydrogenase / glutarate-semialdehyde dehydrogenase: KM029_22795, KM029_23735, KM029_26025.
